One subsystem of PneurophiliaMK1 (maureencarey/paradigm), a genome-scale metabolic model of an organism or community that the file does not name: 10 reactions and 6 genes.
The model file names no subsystems; reactions are grouped by the subsystem or pathway that their identifiers have in BiGG, VMH, KEGG or MetaCyc, so a group may be only a fragment of its pathway.

- D-Glucose 6-phosphate + NADP+ → 6-phospho-D-glucono-1,5-lactone + H+ + NADPH in the cytosol. Glucose 6-phosphate dehydrogenase (EC 1.1.1.49, 1.1.1.363), encoded by M153_15800001114-t31_1-p1. Rhea 15842, 15841; KEGG R00835; MetaNetX MNXR99907.
- 6-phospho-D-glucono-1,5-lactone + H2O → 6-Phospho-D-gluconate + H+ in the cytosol. 6-phosphogluconolactonase (EC 3.1.1.31), encoded by M153_2590009013-t31_1-p1. Rhea 12558, 12559; KEGG R02035; MetaNetX MNXR102539.
- 6-Phospho-D-gluconate + NADP+ → CO2 + NADPH + D-Ribulose 5-phosphate in the cytosol. Phosphogluconate dehydrogenase (EC 1.1.1.44, 1.1.1.351), encoded by M153_15140001179-t31_1-p1. Rhea 10119, 10116; KEGG R01528; MetaNetX MNXR100389.
- Alpha-D-Ribose 5-phosphate ⇌ D-Ribulose 5-phosphate in the cytosol. Ribose-5-phosphate isomerase (EC 5.3.1.6), no gene assigned. MetaNetX MNXR104084.
- 2 D-Ribulose 5-phosphate ⇌ 2 D-Xylulose 5-phosphate in the cytosol. Ribulose 5-Phosphate 3-Epimerase, no gene assigned.
- Alpha-D-Ribose 5-phosphate + D-Xylulose 5-phosphate → Glyceraldehyde 3-phosphate + Sedoheptulose 7-phosphate in the cytosol. Transketolase (EC 2.2.1.1), encoded by M153_110006077-t31_1-p1 or M153_2350009056-t31_1-p1. MetaNetX MNXR104868.
- ATP + Sedoheptulose 7-phosphate → ADP + H+ + Sedoheptulose 1,7-bisphosphate in the cytosol. Phosphofructokinase (s7p) (EC 2.7.1.11), encoded by (M153_3910005435-t31_1-p1 and M153_3910005435-t31_1-p1) or M153_3910005435-t31_1-p1. Rhea 31444, 31446; KEGG R01843; MetaNetX MNXR102510.
- Sedoheptulose 1,7-bisphosphate → Dihydroxyacetone phosphate + D-Erythrose 4-phosphate in the cytosol. Sedoheptulose 1,7-bisphosphate D-glyceraldehyde-3-phosphate-lyase (EC 4.1.2.13), no gene assigned. Rhea 30170, 30167; KEGG R01829; MetaNetX MNXR99461.
- D-Erythrose 4-phosphate + D-Xylulose 5-phosphate → D-Fructose 6-phosphate + Glyceraldehyde 3-phosphate in the cytosol. Transketolase (EC 2.2.1.1), encoded by M153_110006077-t31_1-p1 or M153_2350009056-t31_1-p1. Rhea 27628, 27627; KEGG R01830; MetaNetX MNXR104869.
- Beta D glucose 6 phosphate + NADP+ → 6-phospho-D-glucono-1,5-lactone + H+ + NADPH in the cytosol. Beta-D-Glucose-6-phosphate NADP+ 1-oxoreductase (EC 1.1.1.49, 1.1.1.363), encoded by M153_15800001114-t31_1-p1. KEGG R02736; MetaNetX MNXR99903.

Genes: M153_110006077-t31_1-p1, M153_2350009056-t31_1-p1, M153_15800001114-t31_1-p1, M153_15140001179-t31_1-p1, M153_2590009013-t31_1-p1, M153_3910005435-t31_1-p1

Subsystem: Pentose phosphate pathway